One subsystem of KBase model GCF_000024965.1, a genome-scale metabolic model of Xylanimonas cellulosilytica DSM 15894: 11 reactions and 9 genes.
The model file names no subsystems; reactions are grouped by the subsystem or pathway that their identifiers have in BiGG, VMH, KEGG or MetaCyc, so a group may be only a fragment of its pathway.

1. CoA:apo-[acyl-carrier-protein] pantetheinephosphotransferase, EC 2.7.8.-, 2.7.8.7
   CoA + apo-ACP <=> Adenosine 3-5-bisphosphate + ACP  (cytosol)
   Genes: XCEL_RS03355

2. ATP:pantothenate 4'-phosphotransferase, EC 2.7.1.33
   ATP + PAN <=> ADP + H+ + 4-phosphopantothenate  (cytosol)
   Genes: XCEL_RS03345

3. (R)-4'-Phosphopantothenate:L-cysteine ligase, EC 6.3.2.5
   CTP + L-Cysteine + 4-phosphopantothenate <=> PPi + CMP + 2 H+ + (R)-4'-Phosphopantothenoyl-L-cysteine  (cytosol)
   Genes: XCEL_RS08620

4. N-[(R)-4'-Phosphopantothenoyl]-L-cysteine carboxy-lyase, EC 4.1.1.36
   H+ + (R)-4'-Phosphopantothenoyl-L-cysteine => CO2 + Phosphopantetheine  (cytosol)
   Genes: XCEL_RS08620

5. ATP:pantetheine-4'-phosphate adenylyltransferase, EC 2.7.7.3
   ATP + Phosphopantetheine <=> PPi + Dephospho-CoA  (cytosol)
   Genes: XCEL_RS11450

6. ATP:dephospho-CoA 3'-phosphotransferase, EC 2.7.1.24
   ATP + Dephospho-CoA => ADP + CoA + H+  (cytosol)
   Genes: XCEL_RS07630

7. (R)-4'-Phosphopantothenate:L-cysteine ligase, EC 6.3.2.5, 6.3.2.51
   ATP + L-Cysteine + 4-phosphopantothenate => PPi + AMP + 2 H+ + (R)-4'-Phosphopantothenoyl-L-cysteine  (cytosol)
   Genes: XCEL_RS08620

8. (R)-Pantoate:NADP+ 2-oxidoreductase, EC 1.1.1.169
   NADP + Pantoate <=> NADPH + H+ + 2-Dehydropantoate  (cytosol)
   Genes: XCEL_RS11990

9. 5,10-Methylenetetrahydrofolate:3-methyl-2-oxobutanoate hydroxymethyltransferase, EC 2.1.2.11
   H2O + 3-Methyl-2-oxobutanoate + 5-10-Methylenetetrahydrofolate <=> Tetrahydrofolate + 2-Dehydropantoate  (cytosol)
   Genes: XCEL_RS08265

10. 2,3-Dihydroxy-3-methylbutanoate:NADP+ oxidoreductase (isomerizing), EC 1.1.1.86
   NADPH + H+ + ALCTT <=> NADP + 2,3-Dihydroxy-isovalerate  (cytosol)
   Genes: XCEL_RS11990

11. 2,3-Dihydroxy-3-methylbutanoate hydro-lyase, EC 4.2.1.9
   2,3-Dihydroxy-isovalerate => H2O + 3-Methyl-2-oxobutanoate  (cytosol)
   Genes: XCEL_RS12015 and XCEL_RS12020

Subsystem: Pantothenate and CoA biosynthesis